EMBL GEMs Propionibacterium freudenreichii subsp freudenreichii DSM 20271: genome-scale metabolic model of Propionibacterium freudenreichii subsp freudenreichii DSM 20271
Built automatically with CarveMe from the RefSeq genome (Machado et al. 2018, PMID 30192979).

The model has 1232 reactions, 910 metabolites and 590 genes. Metabolites by compartment: cytosol 654, extracellular space 128, periplasm 128.
The model file names no subsystems; reactions are grouped by the subsystem or pathway that their identifiers have in BiGG, VMH, KEGG or MetaCyc, so a group may be only a fragment of its pathway.

Subsystems (reactions, genes):
- Exchange and demand reactions: 127, 0
- Cell Envelope Biosynthesis: 110, 36
- Cofactor and Prosthetic Group Biosynthesis: 101, 95
- Transport, Inner Membrane: 90, 47
- Transport: 75, 61
- Nucleotide Salvage Pathway: 62, 32
- Alternate Carbon Metabolism: 61, 48
- Glycerophospholipid metabolism: 57, 13
- Transport, Outer Membrane Porin: 45, 0
- Transport, extracellular: 37, 16
- Inorganic Ion Transport and Metabolism: 30, 12
- Glycolysis / Gluconeogenesis: 23, 27
- Purine and Pyrimidine Biosynthesis: 22, 22
- Arginine and proline metabolism: 20, 18
- Valine, leucine, and isoleucine metabolism: 19, 14
- Tyrosine, Tryptophan, and Phenylalanine Metabolism: 19, 18
- Membrane Lipid Metabolism: 16, 7
- Folate Metabolism: 15, 11
- Methionine Metabolism: 13, 11
- Threonine and Lysine Metabolism: 13, 16
- Oxidative Phosphorylation: 13, 17
- Pyruvate metabolism: 11, 9
- Cysteine Metabolism: 10, 11
- Histidine metabolism: 10, 11
- Pentose phosphate pathway: 10, 12
- Murein Recycling: 9, 6
- Citric Acid Cycle: 9, 9
- Alanine and Aspartate Metabolism: 9, 11
- Glycine and Serine Metabolism: 9, 9
- 4 hydroxyphenylacetate catabolism: 8, 4
- Reactions with no subsystem: 8, 6
- Murein Biosynthesis: 8, 6
- Lysine metabolism: 6, 3
- Redox Metabolism: 5, 4
- Sulfur metabolism: 5, 3
- Carbohydrates and related molecules: 5, 3
- Fatty Acid Metabolism: 5, 1
- Central Metabolism: 5, 8
- Glutamate metabolism: 5, 6
- PHAs Metabolism: 4, 0
- Polyprenyl Metabolism: 4, 1
- Transport, Outer Membrane: 4, 0
- Glycolysis: 3, 1
- Fatty Acid Degradation: 3, 3
- Vitamins and Cofactor Biosynthesis: 3, 3
- Nucleotide Metabolism: 3, 3
- TCA cycle: 3, 1
- Glycerolipid metabolism: 3, 4
- Methylglyoxal Metabolism: 3, 4
- Pyrimidine metabolism: 3, 2
- Fatty acid activation: 3, 2
- Energy Metabolism: 3, 2
- Galactose metabolism: 3, 1
- Glycine, serine, alanine, and threonine metabolism: 3, 2
- Anaplerotic Reactions: 3, 4
- Pentose and glucuronate interconversions: 3, 2
- Aromatic Acid Breakdown: 2, 3
- Tyrosine metabolism: 2, 1
- Lipids: 2, 1
- Thiamine metabolism: 2, 2
- Coenzymes and prosthetic groups: 2, 2
- Amino Acid Metabolism: 2, 3
- 1 2 Propanediol Catabolism: 2, 3
- Starch and sucrose metabolism: 2, 2
- Purine metabolism: 2, 1
- Folate biosynthesis: 2, 1
- Riboflavin metabolism: 2, 2
- Glucan Metabolism: 2, 1
- Glyoxylate and dicarboxylate metabolism: 2, 2
- Propanoate metabolism: 2, 3
- Biomass and maintenance functions: 2, 4
- Gluconeogenesis: 2, 4
- Respiration: 2, 2
- Cofactor Metabolism: 2, 2
- Xylan Metabolism: 2, 1
- Urea cycle and metabolism of amino groups: 1, 1
- Aminosugars metabolism: 1, 1
- Carbohydrate Metabolism: 1, 1
- Pyruvate Met: 1, 1
- IMP Biosynthesis: 1, 2
- Ubiquinone Biosynthesis: 1, 1
- beta-Alanine metabolism: 1, 0
- Cellulose Metabolism: 1, 0
- UTP/CTP de novo Synthesis: 1, 1
- Pyrimidine catabolism: 1, 1
- Valine, leucine and isoleucine degradation: 1, 0
- Respiratory chain: 1, 2
- Glycine, serine and threonine metabolism: 1, 1
- One carbon pool by folate: 1, 1
- Putative Transporters: 1, 1
- Glyoxylate Metabolism: 1, 2
- Butanoate metabolism: 1, 0
- Laminarine Metabolism: 1, 1
- Inositol phosphate metabolism: 1, 1
- Inositol Metabolism: 1, 1
- NAD Metabolism: 1, 1
- Nicotinate and nicotinamide metabolism: 1, 1
- Other: 1, 0
- Nitrogen metabolism: 1, 1
- Photorespiration/Glyoxylate Degredation: 1, 0
- Vitamin B6 metabolism: 1, 1
- Nucleotides: 1, 2
- Oxidoreduction of electron transfer metabolites: 1, 1
- FUM transport: 1, 1
- Sulfur Cysteine and methionine metabolism: 1, 0
- Lipopolysaccharide biosynthesis: 1, 1
- Cofactor and Prosthetic Group Metabolism: 1, 3
- ATP-driven transport: 1, 5
- Nucleotide interconversion: 1, 0
- Tryptophan metabolism: 1, 2

Biomass reaction Biomass reaction: 0.000215957 10-Formyltetrahydrofolate + 0.497466 L-Alanine + 0.000215957 S-Adenosyl-L-methionine + 0.286451 L-Arginine + 0.233442 L-Asparagine + 0.233442 L-Aspartate + 52.4155 ATP + 0.00504062 Calcium + 0.00504062 Chloride + 0.000557809 Coenzyme A + 9.68419e-05 Co2+ + 0.129292 CTP + 0.000686609 Cu2+ + 0.0886878 L-Cysteine + 0.0253397 DATP + 0.0261638 DCTP + 0.0261638 DGTP + 0.0253397 DTTP + 0.000215957 Flavin adenine dinucleotide oxidized + 0.00650293 Fe2+ + 0.00756142 Fe3+ + 0.254849 L-Glutamine + 0.254849 L-Glutamate + 0.59329 Glycine + 0.208303 GTP + 47.0666 H2O + 0.0917461 L-Histidine + 0.281354 L-Isoleucine + 0.189029 Potassium + 0.436303 L-Leucine + 0.332324 L-Lysine + 0.148832 L-Methionine + 0.00840103 Magnesium + 0.000215957 5,10-Methylenetetrahydrofolate + 0.000669178 Mn2+ + 9.68419e-05 Menaquinol 8 + 0.00177318 Nicotinamide adenine dinucleotide + 0.000432883 Nicotinamide adenine dinucleotide phosphate + 0.179414 L-Phenylalanine + 0.214074 L-Proline + 0.000215957 Pyridoxal 5'-phosphate + 0.000215957 Riboflavin + 0.208977 L-Serine + 0.004201 Sulfate + 0.000215957 5,6,7,8-Tetrahydrofolate + 0.000215957 Thiamine diphosphate + 0.245675 L-Threonine + 0.0550478 L-Tryptophan + 0.133541 L-Tyrosine + 0.0968419 Undecaprenyl-diphospho-N-acetylmuramoyl-(N-acetylglucosamine)-L-ala-D-glu-meso-2,6-diaminopimeloyl-D-ala-D-ala + 0.139553 UTP + 0.409798 L-Valine + 0.000330231 Zinc => 52.2462 ADP + 52.2462 H+ + 52.242 Phosphate + 0.749462 Diphosphate